Tyrosine metabolism - Corynebacterium sp. ATCC 6931
KEGG pathway coa00350
Organism: Corynebacterium sp. ATCC 6931 (Prokaryotes > Bacteria > Actinomycetota > Corynebacterium)
Genes are placed on KEGG's reference pathway by orthology. The organism may not use every step.
Class: Metabolism > Amino acid metabolism

## Reactions
* L-Tyrosine <=> 3-(4-Hydroxyphenyl)pyruvate. L-Tyrosine + 2-Oxoglutarate <=> 3-(4-Hydroxyphenyl)pyruvate + L-Glutamate (R00734, EC 2.6.1.9). Catalysed by histidinol-phosphate aminotransferase: DR71_1190, hisC (DR71_240), DR71_370.
* 3-Fumarylpyruvate => Pyruvate + Fumarate. 3-Fumarylpyruvate + H2O <=> Fumarate + Pyruvate (R01085, EC 3.7.1.5). Catalysed by acylpyruvate hydrolase: DR71_1030.
* Succinate semialdehyde => Succinate. Succinate semialdehyde + NAD+ + H2O <=> Succinate + NADH + H+ (R00713, EC 1.2.1.16). Catalysed by succinate-semialdehyde dehydrogenase / glutarate-semialdehyde dehydrogenase: DR71_1552, DR71_514.
* Succinate semialdehyde => Succinate. Succinate semialdehyde + NADP+ + H2O <=> Succinate + NADPH + H+ (R00714, EC 1.2.1.16, 1.2.1.79). Catalysed by succinate-semialdehyde dehydrogenase / glutarate-semialdehyde dehydrogenase: DR71_1552, DR71_514.
* 3,4-Dihydroxyphenylethyleneglycol <=> 3,4-Dihydroxymandelaldehyde. 3,4-Dihydroxyphenylethyleneglycol + NAD+ <=> 3,4-Dihydroxymandelaldehyde + NADH + H+ (R04880, EC 1.1.1.1). Catalysed by alcohol dehydrogenase, propanol-preferring: DR71_892.
